# Tyrosine metabolism - Cutibacterium acnes TypeIA2 P.acn33
KEGG pathway paz00350
Organism: Cutibacterium acnes TypeIA2 P.acn33 (Prokaryotes > Bacteria > Actinomycetota > Cutibacterium)
Projected from a reference pathway through KEGG orthologs, so not all of it need apply to this organism.
Class: Metabolism > Amino acid metabolism

Reactions:
- L-Tyrosine <=> 3-(4-Hydroxyphenyl)pyruvate. L-Tyrosine + 2-Oxoglutarate <=> 3-(4-Hydroxyphenyl)pyruvate + L-Glutamate (R00734, EC 2.6.1.9). Catalysed by histidinol-phosphate aminotransferase: TIA2EST2_00160, TIA2EST2_05635.
- Tyramine => 4-Hydroxyphenylacetaldehyde. Tyramine + H2O + Oxygen <=> 4-Hydroxyphenylacetaldehyde + Ammonia + Hydrogen peroxide (R02382, EC 1.4.3.4). Catalysed by monoamine oxidase: TIA2EST2_01215.
- Maleylpyruvate <=> 3-Fumarylpyruvate (R03868, EC 5.2.1.4). Catalysed by maleylpyruvate isomerase: TIA2EST2_03980.
- Succinate semialdehyde => Succinate. Succinate semialdehyde + NAD+ + H2O <=> Succinate + NADH + H+ (R00713, EC 1.2.1.16). Catalysed by succinate-semialdehyde dehydrogenase / glutarate-semialdehyde dehydrogenase: TIA2EST2_00375.
- Succinate semialdehyde => Succinate. Succinate semialdehyde + NADP+ + H2O <=> Succinate + NADPH + H+ (R00714, EC 1.2.1.16, 1.2.1.79). Catalysed by succinate-semialdehyde dehydrogenase / glutarate-semialdehyde dehydrogenase: TIA2EST2_00375.
- Dopamine => 3,4-Dihydroxyphenylacetaldehyde. Dopamine + H2O + Oxygen <=> 3,4-Dihydroxyphenylacetaldehyde + Ammonia + Hydrogen peroxide (R04300, EC 1.4.3.4). Catalysed by monoamine oxidase: TIA2EST2_01215.
- 3-Methoxytyramine => 3-Methoxy-4-hydroxyphenylacetaldehyde. 3-Methoxytyramine + H2O + Oxygen <=> 3-Methoxy-4-hydroxyphenylacetaldehyde + Hydrogen peroxide + Ammonia (R04890, EC 1.4.3.4). Catalysed by monoamine oxidase: TIA2EST2_01215.
- L-Noradrenaline => 3,4-Dihydroxymandelaldehyde. L-Noradrenaline + H2O + Oxygen <=> 3,4-Dihydroxymandelaldehyde + Ammonia + Hydrogen peroxide (R02532, EC 1.4.3.4). Catalysed by monoamine oxidase: TIA2EST2_01215.
- L-Normetanephrine => 3-Methoxy-4-hydroxyphenylglycolaldehyde. L-Normetanephrine + H2O + Oxygen <=> 3-Methoxy-4-hydroxyphenylglycolaldehyde + Ammonia + Hydrogen peroxide (R04893, EC 1.4.3.4). Catalysed by monoamine oxidase: TIA2EST2_01215.
- L-Adrenaline => 3,4-Dihydroxymandelaldehyde. L-Adrenaline + H2O + Oxygen <=> 3,4-Dihydroxymandelaldehyde + Methylamine + Hydrogen peroxide (R02919, EC 1.4.3.4). Catalysed by monoamine oxidase: TIA2EST2_01215.
- L-Metanephrine => 3-Methoxy-4-hydroxyphenylglycolaldehyde. L-Metanephrine + H2O + Oxygen <=> 3-Methoxy-4-hydroxyphenylglycolaldehyde + Hydrogen peroxide + Methylamine (R04894, EC 1.4.3.4). Catalysed by monoamine oxidase: TIA2EST2_01215.
